# Cardiolipin Biosynthesis CL(a-13:0/i-14:0/i-17:0/i-15:0)[rac] (PW525301)

Organism: Mus musculus
Category: Metabolic
Propagated by homology from PW398485

## Description
Cardiolipin (CL) is an important component of the inner mitochondrial membrane where it constitutes about 20% of the total lipid composition. It is essential for the optimal function of numerous enzymes that are involved in mitochondrial energy metabolism (Wikipedia). Cardiolipin biosynthesis occurs mainly in the mitochondria, but there also exists an alternative synthesis route for CDP-diacylglycerol that takes place in the endoplasmic reticulum. This second route may supplement this pathway. All membrane-localized enzymes are coloured dark green in the image. First, dihydroxyacetone phosphate (or glycerone phosphate) from glycolysis is used by the cytosolic enzyme glycerol-3-phosphate dehydrogenase [NAD(+)] to synthesize sn-glycerol 3-phosphate. Second, the mitochondrial outer membrane enzyme glycerol-3-phosphate acyltransferase esterifies an acyl-group to the sn-1 position of sn-glycerol 3-phosphate to form 1-acyl-sn-glycerol 3-phosphate (lysophosphatidic acid or LPA). Third, the enzyme 1-acyl-sn-glycerol-3-phosphate acyltransferase converts LPA into phosphatidic acid (PA or 1,2-diacyl-sn-glycerol 3-phosphate) by esterifying an acyl-group to the sn-2 position of the glycerol backbone. PA is then transferred to the inner mitochondrial membrane to continue cardiolipin synthesis. Fourth, magnesium-dependent phosphatidate cytidylyltransferase catalyzes the conversion of PA into CDP-diacylglycerol. Fifth, CDP-diacylglycerol--glycerol-3-phosphate 3-phosphatidyltransferase synthesizes phosphatidylglycerophosphate (PGP). Sixth, phosphatidylglycerophosphatase and protein-tyrosine phosphatase dephosphorylates PGP to form phosphatidylglycerol (PG). Last, cardiolipin synthase catalyzes the synthesis of cardiolipin by transferring a phosphatidyl group from a second CDP-diacylglycerol to PG. It requires a divalent metal cation cofactor.

## Proteins
Glycerol-3-phosphate dehydrogenase [NAD(+)], cytoplasmic (Gpd1, P13707); Glycerol-3-phosphate dehydrogenase [NAD(+)], cytoplasmic (Gpd1, Q5DTS5); 1-Acyl-sn-glycerol-3-phosphate acyltransferase epsilon (Agpat5, Q9D1E8); 1-acyl-sn-glycerol-3-phosphate acyltransferase epsilon (Agpat5, Q8CGN6); Phosphatidate cytidylyltransferase 2 (Cds2, Q99L43); Phosphatidate cytidylyltransferase 2 (Cds2, Q6NSU1); CDP-diacylglycerol--glycerol-3-phosphate 3-phosphatidyltransferase, mitochondrial (Pgs1, Q8BHF7); CDP-diacylglycerol--glycerol-3-phosphate 3-phosphatidyltransferase, mitochondrial (Pgs1, Q8R4R7); Phosphatidylglycerophosphatase and protein-tyrosine phosphatase 1 (Ptpmt1, Q66GT5); Phosphatidylglycerophosphatase and protein-tyrosine phosphatase 1 (Ptpmt1, Q9D622); Glycerol-3-phosphate acyltransferase; Cardiolipin synthase

## Genes in the diagram
Gpam, Crls1

## Metabolites
Anteisotridecanoyl-CoA; CDP-DG(a-13:0/i-14:0); CDP-DG(i-17:0/i-15:0); Coenzyme A; Cytidine monophosphate; Cytidine triphosphate; Dihydroxyacetone phosphate; Glycerol 3-phosphate; Hydrogen Ion; Isotetradecanoyl-CoA; LysoPA(a-13:0/0:0); NAD; NADH; PA(a-13:0/i-14:0); PG(16:0/16:0); PGP(a-13:0/i-14:0); Phosphate; Pyrophosphate; Water

## Reactions among these elements
1. Dihydroxyacetone phosphate + NADH => Glycerol 3-phosphate + NAD; enzyme: Glycerol-3-phosphate dehydrogenase [NAD(+)], cytoplasmic (Gpd1)
2. Anteisotridecanoyl-CoA + Glycerol 3-phosphate => Coenzyme A + LysoPA(a-13:0/0:0); enzyme: Glycerol-3-phosphate acyltransferase
3. LysoPA(a-13:0/0:0) + Isotetradecanoyl-CoA => PA(a-13:0/i-14:0) + Coenzyme A; enzyme: 1-Acyl-sn-glycerol-3-phosphate acyltransferase epsilon
4. Cytidine triphosphate + PA(a-13:0/i-14:0) => Pyrophosphate + CDP-DG(a-13:0/i-14:0); enzyme: Phosphatidate cytidylyltransferase 2
5. CDP-DG(a-13:0/i-14:0) + Glycerol 3-phosphate => PGP(a-13:0/i-14:0) + Cytidine monophosphate; enzyme: CDP-diacylglycerol--glycerol-3-phosphate 3-phosphatidyltransferase, mitochondrial